Glucosinolate biosynthesis in Finegoldia magna (strain ATCC 29328)
Subsystem of Path2Models BMID000000141378, a genome-scale metabolic model of Finegoldia magna (strain ATCC 29328). It holds 3 reactions and 2 genes.
The model assigns no subsystems; reactions are grouped by the KEGG pathway of their KEGG reaction, so a group may be only a fragment of its pathway. Arrows are two-way because the pipeline did not curate directions.

- 3-methyl-2-oxobutanoate + L-glutamate <=> L-valine zwitterion + 2-oxoglutarate in the intracellular. L-Valine:2-oxoglutarate aminotransferase (EC 2.6.1.42, 2.6.1.6), encoded by FMG_1138 or MetaCyc_GJ6M_1193_MONOMER.
- 2-oxoglutarate + L-isoleucine zwitterion <=> (S)-3-methyl-2-oxovalerate + L-glutamate in the intracellular. L-Isoleucine:2-oxoglutarate aminotransferase (EC 2.6.1.42, 2.6.1.67), encoded by FMG_1138 or MetaCyc_GJ6M_1193_MONOMER.
- 4-methyl-2-oxopentanoate + L-glutamate <=> L-leucine zwitterion + 2-oxoglutarate in the intracellular. L-Leucine:2-oxoglutarate aminotransferase (EC 2.6.1.42, 2.6.1.6, 2.6.1.67), encoded by FMG_1138 or MetaCyc_GJ6M_1193_MONOMER.